# Biosynthesis of cofactors - Corynebacterium diphtheriae INCA 402 (part 2 of 2)
KEGG pathway cdh01240
Organism: Corynebacterium diphtheriae INCA 402 (Prokaryotes > Bacteria > Actinomycetota > Corynebacterium)
Derived from the reference map by orthology, which does not show that the pathway is active here.

Menaquinone biosynthesis, chorismate (+ polyprenyl-PP) => menaquinol (module M00116, partly present):
5) 2-Succinylbenzoate => 2-Succinylbenzoyl-CoA. ATP + 2-Succinylbenzoate + CoA <=> AMP + Diphosphate + 2-Succinylbenzoyl-CoA (R04030, EC 6.2.1.26). Catalysed by o-succinylbenzoate---CoA ligase: menE (CDB402_0334).
6) 2-Succinylbenzoyl-CoA => 1,4-Dihydroxy-2-naphthoyl-CoA. 2-Succinylbenzoyl-CoA <=> 1,4-Dihydroxy-2-naphthoyl-CoA + H2O (R07263, EC 4.1.3.36). Catalysed by naphthoate synthase: menB (CDB402_0335).
7) 1,4-Dihydroxy-2-naphthoyl-CoA => 1,4-Dihydroxy-2-naphthoate. 1,4-Dihydroxy-2-naphthoyl-CoA + H2O <=> 1,4-Dihydroxy-2-naphthoate + CoA (R07262, EC 3.1.2.28). Catalysed by 1,4-dihydroxy-2-naphthoyl-CoA hydrolase: CDB402_1123.
8) 1,4-Dihydroxy-2-naphthoate + all-trans-Polyprenyl diphosphate => Demethylmenaquinol. all-trans-Polyprenyl diphosphate + 1,4-Dihydroxy-2-naphthoate <=> Demethylmenaquinol + Diphosphate + CO2 (R10757, EC 2.5.1.74). Catalysed by 1,4-dihydroxy-2-naphthoate polyprenyltransferase: menA (CDB402_0332).
9) Demethylmenaquinol => Menaquinol. Demethylmenaquinol + S-Adenosyl-L-methionine <=> Menaquinol + S-Adenosyl-L-homocysteine (R09736, EC 2.1.1.163). Catalysed by demethylmenaquinone methyltransferase / 2-methoxy-6-polyprenyl-1,4-benzoquinol methylase: ubiE (CDB402_0340).

Tetrahydrofolate biosynthesis, mediated by ribA and trpF, GTP => THF (module M00840, partly present):
1) GTP => 2,5-Diamino-6-(5-phospho-D-ribosylamino)pyrimidin-4(3H)-one. Reaction R00425 (ribA), as in step 1 of module M00125.
2) 2,5-Diamino-6-(5-phospho-D-ribosylamino)pyrimidin-4(3H)-one => Dihydroneopterin phosphate. Reaction R11072. No gene is listed for this step.
3) Dihydroneopterin phosphate => 7,8-Dihydroneopterin. Reaction R04621. No gene is listed for this step.
4) 7,8-Dihydroneopterin => 6-(Hydroxymethyl)-7,8-dihydropterin. 7,8-Dihydroneopterin <=> Glycolaldehyde + 6-(Hydroxymethyl)-7,8-dihydropterin (R03504, EC 4.1.2.25). Catalysed by 7,8-dihydroneopterin aldolase/epimerase/oxygenase: folX (CDB402_1857).
5) 6-(Hydroxymethyl)-7,8-dihydropterin => 6-Hydroxymethyl-7,8-dihydropterin diphosphate. ATP + 6-(Hydroxymethyl)-7,8-dihydropterin <=> AMP + 6-Hydroxymethyl-7,8-dihydropterin diphosphate (R03503, EC 2.7.6.3). Catalysed by 2-amino-4-hydroxy-6-hydroxymethyldihydropteridine diphosphokinase: folK (CDB402_1856).
6) From the product of step 4: 6-(Hydroxymethyl)-7,8-dihydropterin => Dihydropteroate. 6-(Hydroxymethyl)-7,8-dihydropterin + 4-Aminobenzoate <=> Dihydropteroate + H2O (R03066, EC 2.5.1.15). Catalysed by dihydropteroate synthase: CDB402_1858.
7) From the product of step 5: 6-Hydroxymethyl-7,8-dihydropterin diphosphate => Dihydropteroate. 6-Hydroxymethyl-7,8-dihydropterin diphosphate + 4-Aminobenzoate <=> Diphosphate + Dihydropteroate (R03067, EC 2.5.1.15). Catalysed by dihydropteroate synthase: CDB402_1858.
8) Dihydropteroate => Dihydrofolate. ATP + Dihydropteroate + L-Glutamate <=> ADP + Orthophosphate + Dihydrofolate (R02237, EC 6.3.2.12, 6.3.2.17). Catalysed by dihydrofolate synthase / folylpolyglutamate synthase: folC (CDB402_1673).
9) Dihydrofolate <=> Tetrahydrofolate. Tetrahydrofolate + NAD+ <=> Dihydrofolate + NADH + H+ (R00936, EC 1.5.1.3). Catalysed by dihydrofolate reductase: CDB402_0711. Alternatively: Tetrahydrofolate + NADP+ <=> Dihydrofolate + NADPH + H+ (R00939, EC 1.5.1.3). Catalysed by dihydrofolate reductase: CDB402_0711.

De novo pyrimidine biosynthesis, glutamine (+ PRPP) => UMP (module M00051, partly present):
1) L-Glutamine => Carbamoyl phosphate. 2 ATP + L-Glutamine + HCO3- + H2O <=> 2 ADP + Orthophosphate + L-Glutamate + Carbamoyl phosphate (R00575, EC 6.3.5.5). Catalysed by carbamoyl-phosphate synthase large subunit: carB (CDB402_1235); carbamoyl-phosphate synthase small subunit: carA (CDB402_1236).
2) Carbamoyl phosphate => N-Carbamoyl-L-aspartate. Carbamoyl phosphate + L-Aspartate <=> Orthophosphate + N-Carbamoyl-L-aspartate (R01397, EC 2.1.3.2). Catalysed by aspartate carbamoyltransferase catalytic subunit: pyrB (CDB402_1238).
3) N-Carbamoyl-L-aspartate => (S)-Dihydroorotate. (S)-Dihydroorotate + H2O <=> N-Carbamoyl-L-aspartate (R01993, EC 3.5.2.3). Catalysed by dihydroorotase: pyrC (CDB402_1237).
4) (S)-Dihydroorotate => Orotate. (S)-Dihydroorotate + Quinone <=> Orotate + Hydroquinone (R01868, EC 1.3.5.2). Catalysed by dihydroorotate dehydrogenase: pyrD (CDB402_1173).
5) Orotate + 5-Phospho-alpha-D-ribose 1-diphosphate => Orotidine 5'-phosphate. Orotidine 5'-phosphate + Diphosphate <=> Orotate + 5-Phospho-alpha-D-ribose 1-diphosphate (R01870, EC 2.4.2.10). Catalysed by orotate phosphoribosyltransferase: pyrE (CDB402_1951).
6) Orotidine 5'-phosphate => UMP. Orotidine 5'-phosphate <=> UMP + CO2 (R00965, EC 4.1.1.23). Catalysed by orotidine-5'-phosphate decarboxylase: pyrF (CDB402_1234).

Thiamine biosynthesis, prokaryotes, AIR (+ DXP/glycine) => TMP/TPP (module M00895, partly present):
1) Sulfur-carrier protein => Adenylyl-[sulfur-carrier protein]. Reaction R07459. No gene is listed for this step.
2) Adenylyl-[sulfur-carrier protein] => Thiocarboxy-[sulfur-carrier protein]. Reaction R07461. No gene is listed for this step.
3) New starting compound: Glycine => Iminoglycine. Glycine + Oxygen <=> Iminoglycine + Hydrogen peroxide (R07463, EC 1.4.3.19). Catalysed by glycine oxidase: thiO (CDB402_0029).
4) 1-Deoxy-D-xylulose 5-phosphate + Iminoglycine + Thiocarboxy-[sulfur-carrier protein] => 2-[(2R,5Z)-2-Carboxy-4-methylthiazol-5(2H)-ylidene]ethyl phosphate. 1-Deoxy-D-xylulose 5-phosphate + Iminoglycine + Thiocarboxy-[sulfur-carrier protein] <=> 2-[(2R,5Z)-2-Carboxy-4-methylthiazol-5(2H)-ylidene]ethyl phosphate + Sulfur-carrier protein + 2 H2O (R10247, EC 2.8.1.10). Catalysed by thiazole synthase: thiG (CDB402_0031).
5) 2-[(2R,5Z)-2-Carboxy-4-methylthiazol-5(2H)-ylidene]ethyl phosphate => 2-(2-Carboxy-4-methylthiazol-5-yl)ethyl phosphate. Reaction R09977. No gene is listed for this step.
6) New starting compound: Aminoimidazole ribotide => 4-Amino-2-methyl-5-(phosphooxymethyl)pyrimidine. Aminoimidazole ribotide + S-Adenosyl-L-methionine <=> 4-Amino-2-methyl-5-(phosphooxymethyl)pyrimidine + 5'-Deoxyadenosine + L-Methionine + Formate + CO (R03472, EC 4.1.99.17). Catalysed by phosphomethylpyrimidine synthase: thiC (CDB402_0027).
7) 4-Amino-2-methyl-5-(phosphooxymethyl)pyrimidine => 4-Amino-5-hydroxymethyl-2-methylpyrimidine diphosphate. ATP + 4-Amino-2-methyl-5-(phosphooxymethyl)pyrimidine <=> ADP + 4-Amino-5-hydroxymethyl-2-methylpyrimidine diphosphate (R04509, EC 2.7.4.7). Catalysed by hydroxymethylpyrimidine/phosphomethylpyrimidine kinase: thiD (CDB402_0033).
8) 4-Amino-5-hydroxymethyl-2-methylpyrimidine diphosphate + 2-(2-Carboxy-4-methylthiazol-5-yl)ethyl phosphate => Thiamin monophosphate. 4-Amino-5-hydroxymethyl-2-methylpyrimidine diphosphate + 2-(2-Carboxy-4-methylthiazol-5-yl)ethyl phosphate <=> Thiamin monophosphate + Diphosphate + CO2 (R10712, EC 2.5.1.3). Catalysed by thiamine-phosphate pyrophosphorylase: thiE (CDB402_0028).
9) Thiamin monophosphate => Thiamin diphosphate. ATP + Thiamin monophosphate <=> ADP + Thiamin diphosphate (R00617, EC 2.7.4.16). Catalysed by thiamine-monophosphate kinase: thiL (CDB402_1008).

Pantothenate biosynthesis, valine/L-aspartate => pantothenate (module M00119, partly present):
1) L-Valine <=> 3-Methyl-2-oxobutanoic acid. L-Valine + 2-Oxoglutarate <=> 3-Methyl-2-oxobutanoic acid + L-Glutamate (R01214, EC 2.6.1.42). Catalysed by branched-chain amino acid aminotransferase: ilvE (CDB402_1539).
2) 3-Methyl-2-oxobutanoic acid => 2-Dehydropantoate. 5,10-Methylenetetrahydrofolate + 3-Methyl-2-oxobutanoic acid + H2O <=> Tetrahydrofolate + 2-Dehydropantoate (R01226, EC 2.1.2.11). Catalysed by 3-methyl-2-oxobutanoate hydroxymethyltransferase: panB (CDB402_2216).
3) 2-Dehydropantoate => (R)-Pantoate. (R)-Pantoate + NADP+ <=> 2-Dehydropantoate + NADPH + H+ (R02472, EC 1.1.1.169). Catalysed by 2-dehydropantoate 2-reductase: CDB402_0828.
4) New starting compound: L-Aspartate => beta-Alanine. Reaction R00489. No gene is listed for this step.
5) (R)-Pantoate + beta-Alanine => Pantothenate. ATP + (R)-Pantoate + beta-Alanine <=> AMP + Diphosphate + Pantothenate (R02473, EC 6.3.2.1). Catalysed by pantoate--beta-alanine ligase: panC1 (CDB402_1852), panC2 (CDB402_2215).

Pyrimidine ribonucleotide biosynthesis, UMP => UDP/UTP,CDP/CTP (module M00052, partly present):
1) UMP <=> UDP. ATP + UMP <=> ADP + UDP (R00158, EC 2.7.4.22). Catalysed by uridylate kinase: pyrH (CDB402_1415).
2) UDP <=> UTP. ATP + UDP <=> ADP + UTP (R00156, EC 2.7.4.6). Catalysed by nucleoside-diphosphate kinase: ndk.
3) UTP => CTP. Reaction R00571 or R00573. No gene is listed for this step.
4) CTP <=> CDP. ATP + CDP <=> ADP + CTP (R00570, EC 2.7.4.6). Catalysed by nucleoside-diphosphate kinase: ndk.

Further reactions:
  Cobalt-sirohydrochlorin => Cobalt-factor III. Cobalt-sirohydrochlorin + S-Adenosyl-L-methionine <=> Cobalt-factor III + S-Adenosyl-L-homocysteine (R05808, EC 2.1.1.151). Catalysed by precorrin-2 C20-methyltransferase / precorrin-3B C17-methyltransferase: cobIJ.
  Cobalt-precorrin 4 => Cobalt-precorrin 5A. Cobalt-precorrin 4 + S-Adenosyl-L-methionine <=> Cobalt-precorrin 5A + S-Adenosyl-L-homocysteine (R05810, EC 2.1.1.271). Catalysed by precorrin-4/cobalt-precorrin-4 C11-methyltransferase: cobM.
  Cobalt-precorrin 6 => Cobalt-dihydro-precorrin 6. Cobalt-precorrin 6 + NADH + H+ <=> Cobalt-dihydro-precorrin 6 + NAD+ (R05812, EC 1.3.1.106). Catalysed by precorrin-6A/cobalt-precorrin-6A reductase: cobK.
  Cobalt-dihydro-precorrin 6 => Cobalt-precorrin 7. Cobalt-dihydro-precorrin 6 + S-Adenosyl-L-methionine <=> Cobalt-precorrin 7 + S-Adenosyl-L-homocysteine + CO2 (R07774, EC 2.1.1.196). Catalysed by precorrin-6B C5,15-methyltransferase / cobalt-precorrin-6B C5,C15-methyltransferase: cobL.
  Cobalt-precorrin 7 => Cobalt-precorrin 8. Cobalt-precorrin 7 + S-Adenosyl-L-methionine <=> Cobalt-precorrin 8 + S-Adenosyl-L-homocysteine (R07775, EC 2.1.1.289). Catalysed by precorrin-6B C5,15-methyltransferase / cobalt-precorrin-6B C5,C15-methyltransferase: cobL.
  Cobalt-precorrin 8 <=> Cobyrinate (R05814, EC 5.4.99.60). Catalysed by precorrin-8X/cobalt-precorrin-8 methylmutase: cobH.
  Cobyrinate => Cob(II)yrinate a,c diamide. Cobyrinate + 2 L-Glutamine + 2 ATP + 2 H2O <=> Cob(II)yrinate a,c diamide + 2 L-Glutamate + 2 ADP + 2 Orthophosphate (R05815, EC 6.3.5.11). Catalysed by cobyrinic acid a,c-diamide synthase: CDB402_1397.
  2-Methoxy-6-all-trans-polyprenyl-1,4-benzoquinol => 5-Methoxy-2-methyl-3-(all-trans-polyprenyl)benzene-1,4-diol. S-Adenosyl-L-methionine + 2-Methoxy-6-all-trans-polyprenyl-1,4-benzoquinol <=> S-Adenosyl-L-homocysteine + 5-Methoxy-2-methyl-3-(all-trans-polyprenyl)benzene-1,4-diol (R09737, EC 2.1.1.201). Catalysed by demethylmenaquinone methyltransferase / 2-methoxy-6-polyprenyl-1,4-benzoquinol methylase: ubiE.
  D-Fructose 6-phosphate => D-Mannose 6-phosphate. D-Mannose 6-phosphate <=> D-Fructose 6-phosphate (R00772, EC 5.3.1.8). Catalysed by mannose-6-phosphate isomerase: manA (CDB402_0601).
  D-Mannose 1-phosphate => GDP-mannose. GTP + D-Mannose 1-phosphate <=> Diphosphate + GDP-mannose (R00885, EC 2.7.7.13). Catalysed by mannose-1-phosphate guanylyltransferase: CDB402_0595.
  D-Glucose 1-phosphate => UDP-glucose. UTP + D-Glucose 1-phosphate <=> Diphosphate + UDP-glucose (R00289, EC 2.7.7.9). Catalysed by UTP--glucose-1-phosphate uridylyltransferase: galU (CDB402_0747).
  UDP-glucose => UDP-glucuronate. UDP-glucose + H2O + 2 NAD+ <=> UDP-glucuronate + 2 NADH + 2 H+ (R00286, EC 1.1.1.22). Catalysed by UDPglucose 6-dehydrogenase: udgA (CDB402_2004).
  2-Oxo-3-hydroxy-4-phosphobutanoate <=> O-Phospho-4-hydroxy-L-threonine. O-Phospho-4-hydroxy-L-threonine + 2-Oxoglutarate <=> 2-Oxo-3-hydroxy-4-phosphobutanoate + L-Glutamate (R05085, EC 2.6.1.52). Catalysed by phosphoserine aminotransferase: serC (CDB402_0694).
  Pimelate => Pimeloyl-CoA. ATP + Pimelate + CoA <=> AMP + Diphosphate + Pimeloyl-CoA (R03209, EC 6.2.1.14). Catalysed by 6-carboxyhexanoate--CoA ligase: CDB402_1292.
  GTP => (8S)-3',8-Cyclo-7,8-dihydroguanosine 5'-triphosphate. GTP + S-Adenosyl-L-methionine + Reduced acceptor <=> (8S)-3',8-Cyclo-7,8-dihydroguanosine 5'-triphosphate + 5'-Deoxyadenosine + L-Methionine + Acceptor (R09394, EC 4.1.99.22). Catalysed by GTP 3',8-cyclase: moaA (CDB402_0419).
  (8S)-3',8-Cyclo-7,8-dihydroguanosine 5'-triphosphate => Precursor Z. (8S)-3',8-Cyclo-7,8-dihydroguanosine 5'-triphosphate + H2O <=> Precursor Z + Diphosphate (R11372, EC 4.6.1.17). Catalysed by cyclic pyranopterin monophosphate synthase: moaC (CDB402_0417).
  Adenylated molybdopterin => Molybdoenzyme molybdenum cofactor. Adenylated molybdopterin + Molybdate <=> Molybdoenzyme molybdenum cofactor + AMP + H2O (R09735, EC 2.10.1.1). Catalysed by molybdopterin molybdotransferase: moeA2 (CDB402_0418), moeA1 (CDB402_0748).
  8-Amino-7-(carboxyamino)nonanoate => Dethiobiotin. 8-Amino-7-(carboxyamino)nonanoate + ATP <=> Dethiobiotin + ADP + Orthophosphate (R12934, EC 6.3.3.3). Catalysed by dethiobiotin synthetase: bioD1, bioD.
  Fe-coproporphyrin III => Heme. Fe-coproporphyrin III + 2 S-Adenosyl-L-methionine <=> Heme + 2 CO2 + 2 5'-Deoxyadenosine + 2 L-Methionine (R12002, EC 1.3.98.6). Catalysed by AdoMet-dependent heme synthase: CDB402_1040.
  D-Ribose 5-phosphate + D-Glyceraldehyde 3-phosphate + L-Glutamine => Pyridoxal phosphate. D-Ribose 5-phosphate + D-Glyceraldehyde 3-phosphate + L-Glutamine <=> Pyridoxal phosphate + L-Glutamate + 3 H2O + Orthophosphate (R10089, EC 4.3.3.6). Catalysed by pyridoxal 5'-phosphate synthase pdxS subunit: pdxS (CDB402_0149); pyridoxal 5'-phosphate synthase pdxT subunit: pdxT (CDB402_0150).
  Chorismate => 4-Amino-4-deoxychorismate. Chorismate + L-Glutamine <=> 4-Amino-4-deoxychorismate + L-Glutamate (R01716, EC 2.6.1.85). Catalysed by para-aminobenzoate synthetase: pabB (CDB402_1678).
  4-Amino-4-deoxychorismate => 4-Aminobenzoate. 4-Amino-4-deoxychorismate <=> 4-Aminobenzoate + Pyruvate (R05553, EC 4.1.3.38). Catalysed by 4-amino-4-deoxychorismate lyase: CDB402_1781.
  Heme => Heme O. Heme + H2O + trans,trans-Farnesyl diphosphate <=> Heme O + Diphosphate (R07411, EC 2.5.1.141). Catalysed by heme o synthase: ctaB (CDB402_1205).
  Heme O => Heme A. Heme O + H2O + 2 Acceptor <=> Heme A + 2 Reduced acceptor (R07412, EC 1.17.99.9). Catalysed by heme a synthase: ctaA (CDB402_1204).
  GTP => 7,8-Dihydroneopterin 3'-triphosphate. GTP + H2O <=> 7,8-Dihydroneopterin 3'-triphosphate + Formate (R00424, EC 3.5.4.16). Catalysed by GTP cyclohydrolase IA: folE (CDB402_1860).
  4-Methyl-5-(2-phosphooxyethyl)thiazole + 4-Amino-5-hydroxymethyl-2-methylpyrimidine diphosphate => Thiamin monophosphate. 4-Amino-5-hydroxymethyl-2-methylpyrimidine diphosphate + 4-Methyl-5-(2-phosphooxyethyl)thiazole <=> Diphosphate + Thiamin monophosphate (R03223, EC 2.5.1.3). Catalysed by thiamine-phosphate pyrophosphorylase: thiE.
  NAD+ => NADP+. ATP + NAD+ <=> ADP + NADP+ (R00104, EC 2.7.1.23). Catalysed by NAD+ kinase: ppnK (CDB402_1091).
  Dihydrofolate <=> Folate. Dihydrofolate + NAD+ <=> Folate + NADH + H+ (R02235, EC 1.5.1.3). Catalysed by dihydrofolate reductase: CDB402_0711.
  Folate => Tetrahydrofolate. Tetrahydrofolate + 2 NAD+ <=> Folate + 2 NADH + 2 H+ (R00937, EC 1.5.1.3). Catalysed by dihydrofolate reductase: CDB402_0711.
  Tetrahydrofolate <=> THF-L-glutamate. ATP + Tetrahydrofolate + L-Glutamate <=> ADP + Orthophosphate + THF-L-glutamate (R00942, EC 6.3.2.17). Catalysed by dihydrofolate synthase / folylpolyglutamate synthase: folC.
  Folate => Tetrahydrofolate. Tetrahydrofolate + 2 NADP+ <=> Folate + 2 NADPH + 2 H+ (R00940, EC 1.5.1.3). Catalysed by dihydrofolate reductase: CDB402_0711.
  Dihydrofolate <=> Folate. Dihydrofolate + NADP+ <=> Folate + NADPH + H+ (R02236, EC 1.5.1.3). Catalysed by dihydrofolate reductase: CDB402_0711.
  4-Amino-5-hydroxymethyl-2-methylpyrimidine => 4-Amino-2-methyl-5-(phosphooxymethyl)pyrimidine. ATP + 4-Amino-5-hydroxymethyl-2-methylpyrimidine <=> ADP + 4-Amino-2-methyl-5-(phosphooxymethyl)pyrimidine (R03471, EC 2.7.1.49). Catalysed by hydroxymethylpyrimidine/phosphomethylpyrimidine kinase: thiD.
  Enzyme N6-(dihydrolipoyl)lysine <=> Enzyme N6-(lipoyl)lysine. Enzyme N6-(dihydrolipoyl)lysine + NAD+ <=> Enzyme N6-(lipoyl)lysine + NADH + H+ (R07618, EC 1.8.1.4). Catalysed by dihydrolipoyl dehydrogenase: lpd (CDB402_0284).
  Pyridoxal <=> Pyridoxal phosphate. ATP + Pyridoxal <=> ADP + Pyridoxal phosphate (R00174, EC 2.7.1.35). Catalysed by pyridoxine kinase: CDB402_1604.
  L-Methionine => S-Adenosyl-L-methionine. Orthophosphate + Diphosphate + S-Adenosyl-L-methionine <=> ATP + L-Methionine + H2O (R00177, EC 2.5.1.6). Catalysed by S-adenosylmethionine synthetase: metK (CDB402_1229).
  Nicotinamide => Nicotinate. Nicotinamide + H2O <=> Nicotinate + Ammonia (R01268, EC 3.5.1.19). Catalysed by nicotinamidase/pyrazinamidase: CDB402_1705.
  Nicotinate => Nicotinate D-ribonucleotide. Nicotinate D-ribonucleotide + Diphosphate + ADP + Orthophosphate <=> Nicotinate + 5-Phospho-alpha-D-ribose 1-diphosphate + ATP + H2O + H+ (R01724, EC 6.3.4.21). Catalysed by nicotinate phosphoribosyltransferase: CDB402_1723.
  Cob(I)alamin => Cobamide coenzyme. ATP + Cob(I)alamin <=> Triphosphate + Cobamide coenzyme (R01492, EC 2.5.1.17). Catalysed by cob(I)alamin adenosyltransferase: CDB402_1755; cob(I)alamin adenosyltransferase: CDB402_1398.
  Pyridoxine <=> Pyridoxine phosphate. ATP + Pyridoxine <=> ADP + Pyridoxine phosphate (R01909, EC 2.7.1.35). Catalysed by pyridoxine kinase: CDB402_1604.
  L-Cysteine => [Enzyme]-S-sulfanylcysteine. [Enzyme]-cysteine + L-Cysteine <=> [Enzyme]-S-sulfanylcysteine + L-Alanine (R07460, EC 2.8.1.7). Catalysed by cysteine desulfurase: iscS (CDB402_0948).
  7,8-Dihydrobiopterin => Tetrahydrobiopterin. Tetrahydrobiopterin + NADP+ <=> 7,8-Dihydrobiopterin + NADPH + H+ (R11765, EC 1.5.1.3). Catalysed by dihydrofolate reductase: CDB402_0711.
  THF-polyglutamate <=> THF-polyglutamate. ATP + THF-polyglutamate(n) + L-Glutamate <=> ADP + Orthophosphate + THF-polyglutamate(n+1) (R04241, EC 6.3.2.17). Catalysed by dihydrofolate synthase / folylpolyglutamate synthase: folC.

Modules complete in this genome:
  Adenine ribonucleotide biosynthesis, IMP => ADP,ATP (M00049)
  C1-unit interconversion, prokaryotes (M00140)
  NAD biosynthesis, aspartate => quinolinate => NAD (M00115)
  Coenzyme A biosynthesis, pantothenate => CoA (M00120)
  Cobalamin biosynthesis, cobyrinate a,c-diamide => cobalamin (M00122)
  Biotin biosynthesis, pimeloyl-ACP/CoA => biotin (M00123)
  Biotin biosynthesis, BioW pathway, pimelate => pimeloyl-CoA => biotin (M00577)
  Lipoic acid biosynthesis, plants and bacteria, octanoyl-ACP => dihydrolipoyl-E2/H (M00881)
  Heme biosynthesis, bacteria, glutamyl-tRNA => coproporphyrin III => heme (M00926)
  Pyridoxal phosphate biosynthesis, R5P + glyceraldehyde-3P + glutamine => pyridoxal-P (M00916)
